One subsystem of CP012830 (sDiegoMart/coralme), a genome-scale metabolic model of an organism or community that the file does not name: 4 reactions and 9 genes.
The model file names no subsystems; reactions are grouped by the subsystem or pathway that their identifiers have in BiGG, VMH, KEGG or MetaCyc, so a group may be only a fragment of its pathway.

1. Acetyl-CoA synthetase, EC 6.2.1.1, 6.2.1.16
   ATP + CoA + Acetate -> AMP + Diphosphate + Acetyl-CoA  (cytosol)
   Genes: G_PA14_52800 [AO353_03060] or G_PA14_62630 [AO353_14365] or G_PA14_38690 [AO353_21765] or G_PA14_31500 [AO353_25695]

2. Phosphotransacetylase, EC 2.3.1.8
   Phosphate + Acetyl-CoA <-> CoA + Acetyl phosphate  (cytosol)
   Genes: G_PA14_53480 [AO353_05065]

3. D-lactate dehydrogenase, EC 1.1.1.28
   NAD+ + D-Lactate <-> H+ + NADH + Pyruvate  (cytosol)
   Genes: G_PA14_52270 [AO353_02740]

4. 2-alpha-Hydroxyethylthiamine diphosphate lipoamide, EC 2.2.1.6, 1.2.4.1
   Lipoamide + Hydroxy ethyl Thiamin diphosphate -> 3 H+ + Thiamine diphosphate + S-Acetyldihydrolipoamide  (cytosol)
   Genes: (G_PA14_19910 [AO353_15580] and G_PA14_19900 [AO353_15575]) or G_PA14_66290 [AO353_12865]

Subsystem: Pyruvate metabolism